Methylacidiphylum fumariolicum Pic - GEMv1.0.2 (cristalzucsd/Methylacidiphilum_fumariolicum), a genome-scale metabolic model of an organism or community that the file does not name: subsystems with one or two reactions
The model file names no subsystems; reactions are grouped by the subsystem or pathway that their identifiers have in BiGG, VMH, KEGG or MetaCyc, so a group may be only a fragment of its pathway.

- CTP + H+ + H2O → ammonium + UTP in the cytosol. DCTP deaminase (EC 3.5.4.13), encoded by dcd [KZZ20_RS07955].
- NADH + H+ + thymine → 5,6-dihydrothymine + NAD+ in the cytosol. Dihydrothymin dehydrogenase (NAD) (EC 1.3.1.1), encoded by preA [KZZ20_RS06810].
Subsystem: Pyrimidine metabolism

- S-adenosyl-L-methionine + uroporphyrinogen-III → S-adenosyl-L-homocysteine + precorrin-1 + H+ in the cytosol. uroporphyrinogen-III C-methyltransferase, encoded by cobA [KZZ20_RS00510].
- precorrin-1 + S-adenosyl-L-methionine → S-adenosyl-L-homocysteine + precorrin-2 in the cytosol. Pecorrin-1 methyltransferase, encoded by cobA [KZZ20_RS00510].
Subsystem: adenosylcobalamin biosynthesis II (aerobic)

- (2S,4S)-4-hydroxy-2,3,4,5-tetrahydrodipicolinate + NADH + H+ → (S)-2,3,4,5-tetrahydrodipicolinate + NAD+ + H2O in the cytosol. 4-hydroxy-tetrahydrodipicolinate reductase (EC 1.17.1.8), encoded by dapB [KZZ20_RS03765].
Subsystem: Lysine biosynthesis

- NAD+ + 4-phosphooxy-L-threonine ⇌ CO2 + NADH + 3-amino-1-hydroxyacetone 1-phosphate in the cytosol. 4-hydroxythreonine-4-phosphate dehydrogenase (EC 1.1.1.262), encoded by pdxA [KZZ20_RS01180].
- 1-deoxy-D-xylulose 5-phosphate + 3-amino-1-hydroxyacetone 1-phosphate → H+ + pyridoxine 5'-phosphate + phosphate + 2 H2O in the cytosol. Pyridoxine 5'-phosphate synthase (EC 2.6.99.2), encoded by KZZ20_RS09120.
Subsystem: Cofactor biosynthesis: Vitamin B6

- tRNAAsn + ATP + L-aspartate ⇌ AMP + an L-aspartyl-[tRNAAsn] + diphosphate in the cytosol. Aspartyl-tRNA synthetase (EC 6.1.1.23), no gene assigned.
Subsystem: tRNA charging

- UDP-alpha-D-glucose + beta-D-fructofuranose 6-phosphate ⇌ H+ + sucrose 6F-phosphate + UDP in the cytosol. Sucrose phosphate synthase (EC 2.4.1.14), no gene assigned.
- sucrose 6F-phosphate + H2O ⇌ phosphate + sucrose in the cytosol. Sucrose-phosphate phosphatase (EC 3.1.3.24), no gene assigned.
Subsystem: Glycogen and sucrose metabolism

- CO2 + D-ribulose-1,5-bisphosphate + H2O → 2 3-phospho-D-glycerate + 2 H+ in the cytosol. Ribulose-bisphosphate carboxylase (EC 4.1.1.39), encoded by KZZ20_RS10475 and KZZ20_RS10470.
Subsystem: Central Metabolism

- D-glucopyranose 6-phosphate ⇌ 1D-myo-inositol 3-monophosphate in the cytosol. Myo Inositol 1 phosphate synthase (EC 5.5.1.4), no gene assigned.
- H2O + 1D-myo-inositol 3-monophosphate ⇌ myo-inositol + phosphate in the cytosol. 1D-myo-Inositol 3-phosphate phosphohydrolase (EC 3.1.3.25), encoded by KZZ20_RS05045.
Subsystem: Inositol phosphate metabolism

- ATP + L-cysteine + (R)-4'-phosphopantothenate → AMP + diphosphate + H+ + (R)-4'-phosphopantothenoyl-L-cysteine in the cytosol. 4'-Phosphopantothenate:L-cysteine ligase (EC 6.3.2.51), encoded by KZZ20_RS02010 or KZZ20_RS04210.
Subsystem: CoA Biosynthesis

- 3-phospho-D-glyceroyl phosphate + NADPH + H+ → D-glyceraldehyde 3-phosphate + NADP+ + phosphate in the cytosol. Glyceraldehyde-3-phosphate dehydrogenase (NADP) (EC 1.2.1.13), encoded by gap [KZZ20_RS07235].
Subsystem: Energy Production and Conversion

- 2 H+ + 2 superoxide → hydrogen peroxide + dioxygen in the cytosol. Superoxide dismutase (EC 1.15.1.1), encoded by KZZ20_RS10190 or KZZ20_RS06400.
- 2 hydrogen peroxide → dioxygen + 2 H2O in the cytosol. Catalase (EC 1.11.1.21, 1.11.1.6), no gene assigned.
Subsystem: ROS Detoxification

- glycolate + NADP+ → glyoxylate + NADPH + H+ in the cytosol. Glycolate dehydrogenase (NADP) (EC 1.1.99.14), encoded by KZZ20_RS02645 and glcE [KZZ20_RS02640] and glcF [KZZ20_RS02635].
Subsystem: Glyoxylate Metabolism

- acetyl-CoA + D-glucosamine 6-phosphate → CoA + N-acetyl-D-glucosamine 6-phosphate + H+ in the cytosol. N acetylglucosamine 6 phosphate synthase (EC 2.3.1.4), no gene assigned.
- N-acetyl-D-glucosamine 6-phosphate → N-acetyl-alpha-D-glucosamine 1-phosphate in the cytosol. Phosphoacetylglucosamine mutase (EC 5.4.2.3), no gene assigned.
Subsystem: Aminosugars metabolism

- ATP + H+ + sulfate → adenosine 5'-phosphosulfate + diphosphate in the cytosol. Sulfate adenylyltransferase (EC 2.7.7.4), encoded by KZZ20_RS05810 and cysC [KZZ20_RS05805].
Subsystem: Nucleotides

- formate + NAD+ → CO2 + NADH in the cytosol. Formate dehydrogenase (EC 1.17.1.9), encoded by KZZ20_RS06670.
- 2 an oxidized c-type cytochrome + methanol → formaldehyde + 2 a reduced c-type cytochrome + 2 H+ in the periplasm. Methanol dehydrogenase (cytochrome) (EC 1.1.2.7), encoded by KZZ20_RS02200 and KZZ20_RS02195 and KZZ20_RS02190.
Subsystem: Methane metabolism

- N-(5-phosphoribosyl)-anthranilate ⇌ 1-(2-carboxyphenylamino)-1-deoxy-D-ribulose 5-phosphate in the cytosol. Phosphoribosylanthranilate isomerase (EC 5.3.1.24), encoded by KZZ20_RS04225.
Subsystem: Phenylalanine, tyrosine and tryptophan biosynthesis

- acetyl-CoA + dihydrolipoamide ⇌ CoA + S-acetyldihydrolipoamide in the cytosol. Pyruvate dehydrogenase (dihydrolipoamide) reversible (EC 2.3.1.12), encoded by KZZ20_RS02165 and KZZ20_RS02170 and KZZ20_RS02150.
Subsystem: Gluconeogenesis

- 2-iminoacetate + 1-deoxy-D-xylulose 5-phosphate + a thiocarboxylated-[ThiS sulfur-carrier protein] ⇌ 2-[(2R,5Z)-2-carboxy-4-methylthiazol-5(2H)-ylidene]ethyl phosphate + a [ThiS sulfur-carrier protein] + 2 H2O in the cytosol. 1-deoxy-D-xylulose 5-phosphate:thiol sulfurtransferase (ThiG) (EC 2.8.1.10), encoded by KZZ20_RS10580.
- ATP + H+ + a [ThiS sulfur-carrier protein] ⇌ a carboxy-adenylated-[ThiS sulfur-carrier protein] + diphosphate in the cytosol. ThiS adenylyltransferase sulfur carrier protein (EC 2.7.7.73), no gene assigned.
Subsystem: Cofactor biosynthesis: Thiamine (B1)

- 5-amino-1-(5-phospho-D-ribosyl)imidazole-4-carboxylate + 2 H+ ⇌ CO2 + 5-amino-1-(5-phospho-beta-D-ribosyl)imidazole in the cytosol. Phosphoribosylaminoimidazole carboxylase (EC 4.1.1.21), encoded by purE [KZZ20_RS04205].
Subsystem: IMP Biosynthesis

- ATP + NADH → ADP + NADPH + H+ in the cytosol. NADH kinase (EC 2.7.1.86), encoded by KZZ20_RS04285.
Subsystem: NAD/NADH phosphorylation and dephosphorylation

- acetyl phosphate + H2O → acetate + H+ + phosphate in the cytosol. Acylphosphatase (2) (EC 3.6.1.7), encoded by KZZ20_RS07620.
Subsystem: Pyruvate Met

- formaldehyde + a tetrahydrofolate → 5,10-methylenetetrahydrofolate mono-L-glutamate + H2O in the cytosol. Formaldehyde tetrahydrofolate ligase (spontaneous), no gene assigned.
Subsystem: formaldehyde assimilation I (serine pathway)

- adenosine 5'-phosphosulfate + a reduced thioredoxin → AMP + an oxidized thioredoxin + 2 H+ + sulfite in the cytosol. Adenosine 5'-phosphosulfate reductase; (EC 1.8.4.10), encoded by KZZ20_RS05815.
- methanethiol + dioxygen + H2O → formaldehyde + hydrogen sulfide + hydrogen peroxide in the cytosol. Methanethiol oxidase (EC 1.8.3.4), encoded by KZZ20_RS08080.
Subsystem: Sulfur metabolism

- D-ribulose-1,5-bisphosphate + dioxygen → 2-phosphoglycolate + 3-phospho-D-glycerate + 2 H+ in the cytosol. Ribulose-bisphosphate carboxylase (EC 1.13.11.-), encoded by KZZ20_RS10475 and KZZ20_RS10470.
Subsystem: Carbon fixation

- ATP + meso-diaminopimelate + UDP-N-acetyl-alpha-D-muramoyl-L-alanyl-D-glutamate ⇌ ADP + H+ + phosphate + UDP-N-acetyl-alpha-D-muramoyl-L-alanyl-gamma-D-glutamyl-meso-2,6-diaminopimelate in the cytosol. UDP-N-acetylmuramate:L-alanyl-gamma-D-glutamyl-meso-diaminopimelate ligase (EC 6.3.2.13), encoded by KZZ20_RS08820.
- ADP-D-glycero-beta-D-manno-heptose ⇌ ADP-L-glycero-beta-D-manno-heptose in the cytosol. N-Acetyl-D-glucosamine(anhydrous)N-Acetylmuramyl beta -1,4-N-acetylglucosaminidase (EC 5.1.3.20), encoded by rfaD [KZZ20_RS06110].
Subsystem: Murein Recycling

- cis-coumarinic acid-beta-D-glucoside + H2O ⇌ alpha-D-glucopyranose + coumarinate in the cytosol. Beta-D-Glucosyl-2-coumarinate glucohydrolase (EC 3.2.1.21), encoded by bglX [KZZ20_RS00650].
Subsystem: Stilbene, coumarine and lignin biosynthesis

- O-acetyl-L-serine + hydrogen selenide ⇌ acetate + L-selenocysteine + H+ in the cytosol. O3-Acetyl-L-serine acetate-lyase (adding hydrogen sulfide), cytosol (EC 2.5.1.47), encoded by cysK [KZZ20_RS00920].
Subsystem: Selenoamino acid metabolism

- 2 (2E,6E)-farnesyl diphosphate + NADPH + H+ → NADP+ + 2 diphosphate + squalene in the cytosol. Squalene synthase (EC 2.5.1.21), encoded by hpnC [KZZ20_RS06420].
Subsystem: Sterol Metabolism

- 2 (2E,6E)-farnesyl diphosphate + NADH + H+ → NAD+ + 2 diphosphate + squalene in the cytosol. Squalene synthase (EC 2.5.1.21), encoded by hpnC [KZZ20_RS06420].
Subsystem: superpathway of ergosterol biosynthesis I

- acetamide + H2O ⇌ acetate + ammonium in the cytosol. Amidase (EC 3.5.1.4), encoded by KZZ20_RS06855.
Subsystem: Other Amino Acid Metabolism

- ATP + nicotinate adenine dinucleotide + L-glutamine + H2O → AMP + L-glutamate + NAD+ + diphosphate + H+ in the cytosol. Nicotinate-mononucleotide adenylyltransferase (EC 6.3.5.1), encoded by KZZ20_RS01890.
Subsystem: NAD Metabolism

- H2 + NAD+ → NADH + H+ in the cytosol. NAD-linked hydrogenase (EC 1.12.1.2), encoded by KZZ20_RS00050 and KZZ20_RS00055 and KZZ20_RS00060 and KZZ20_RS00070.
- menaquinone-9 + H2 → menaquinol-8 in the periplasm. Hydrogenase (menaquinole, no proton translocation) (periplasm) (EC 1.12.5.1), encoded by (KZZ20_RS06650 and KZZ20_RS06655 and KZZ20_RS06660 and KZZ20_RS06665) or (KZZ20_RS03120 and KZZ20_RS03125).
Subsystem: Energy Metabolism

- ammonium + ATP + UTP → ADP + CTP + 2 H+ + phosphate in the cytosol. CTP synthase  NH3 (EC 6.3.4.2), encoded by KZZ20_RS02345.
Subsystem: Nucleotide Metabolism

- squalene ⇌ hop-22(29)-ene in the cytosol. Squalene mutase (cyclizing) (EC 5.4.99.17), encoded by shc [KZZ20_RS06220].
- squalene + H2O ⇌ hopan-22-ol in the cytosol. Squalene mutase (cyclizing) (EC 4.2.1.129), encoded by shc [KZZ20_RS06220].
Subsystem: Steroid biosynthesis

- acrylamide + H2O ⇌ acrylate + ammonium in the cytosol. acrylamidase (EC 3.5.1.4), encoded by KZZ20_RS06855.
Subsystem: Styrene degradation

- hydrogencarbonate + phosphoenolpyruvate → oxaloacetate + phosphate in the cytosol. Phosphoenolpyruvate carboxylase (EC 4.1.1.31), encoded by ppc [KZZ20_RS07595].
Subsystem: Pyruvate metabolism/TCA Reactions

- squalene + H2O ⇌ tetrahymanol in the cytosol. Tetrahymanol synthase (EC 4.2.1.123), no gene assigned.
Subsystem: Sesquiterpenoid and triterpenoid biosynthesis

- GTP + alpha-D-mannose 1-phosphate + H+ ⇌ GDP-alpha-D-mannose + diphosphate in the cytosol. Mannose 1 phosphate guanylyltransferase (EC 2.7.7.13), no gene assigned.
Subsystem: Fructose and mannose metabolism

- GTP + H2O ⇌ 7,8-dihydroneopterin 3'-triphosphate + formate + H+ in the cytosol. Pyruvate carboxylase (EC 3.5.4.16), encoded by folE2 [KZZ20_RS08045].
- CoA + 2 an oxidized ferredoxin [iron-sulfur] cluster + 2-oxoglutarate → CO2 + H+ + 2 a reduced ferredoxin [iron-sulfur] cluster + succinyl-CoA in the cytosol. 2-oxoglutarate synthase (rev) (EC 1.2.7.3), encoded by KZZ20_RS09715.
Subsystem: TCA cycle

- D-erythro-7,8-dihydroneopterin ⇌ 6-(hydroxymethyl)-7,8-dihydropterin + glycolaldehyde in the cytosol. Dihydroneopterin aldolase (EC 4.1.2.25), encoded by KZZ20_RS01730.
Subsystem: Folate biosynthesis

- H+ [periplasm] + L-methionine [periplasm] ⇌ 2 H+ [cytosol] + L-methionine [cytosol]. L-methionine reversible transport via proton symport (periplasmic), encoded by KZZ20_RS07145 or KZZ20_RS01830.
- cobalamin [extracellular] ⇌ cobalamin [periplasm]. Diffusion to periplasm, no gene assigned.
Subsystem: Transport, periplasmatic

- butan-1-ol + NAD+ ⇌ 1-butanal + NADH + H+ in the cytosol. Butanol synthase (EC 1.1.1.-), encoded by KZZ20_RS06990.
Subsystem: Butanoate metabolism

- NAD+ + propan-1-ol ⇌ 1-propanal + NADH + H+ in the cytosol. Alcohol dehydrogenase Propanal (EC 1.1.1.1), encoded by KZZ20_RS06990.
Subsystem: 1 2 Propanediol Catabolism

- ATP + UDP-N-acetyl-alpha-D-muramoyl-L-alanyl-gamma-D-glutamyl-L-lysine + D-alanyl-D-alanine ⇌ ADP + UDP-N-acetyl-alpha-D-muramoyl-L-alanyl-gamma-D-glutamyl-L-lysyl-D-alanyl-D-alanine + H+ + phosphate in the cytosol. UDP N acetylmuramoyl L alanyl D glutamyl L lysyl D alanyl D alanine synthetase alpha glutamate (EC 6.3.2.10), encoded by KZZ20_RS09175.
Subsystem: Peptidoglycan Metabolism

- (2R,3S)-3-methylmalate + NAD+ → CO2 + NADH + 2-oxobutanoate in the cytosol. D-erythro-3-methylmalate: NAD oxidoreductase (EC 1.1.1.-), encoded by leuB [KZZ20_RS07025].
Subsystem: Amino acid metabolism: Valine, Leucine and Isoleucine biosynthesis

- di-trans,octa-cis-undecaprenyl diphosphate + H2O ⇌ di-trans,octa-cis-undecaprenyl phosphate + H+ + phosphate in the cytosol. di-trans,octa-cis-undecaprenyl diphosphatase (EC 3.6.1.27), encoded by KZZ20_RS02845.
- UDP-N-acetyl-alpha-D-muramoyl-L-alanyl-gamma-D-glutamyl-meso-2,6-diaminopimeloyl-D-alanyl-D-alanine + di-trans,octa-cis-undecaprenyl phosphate ⇌ undecaprenyldiphospho-N-acetylmuramoyl-L-alanyl-gamma-D-glutamyl-meso-2,6-diaminopimeloyl-D-alanyl-D-alanine + UMP in the cytosol. Phospho-N-acetylmuramoyl-pentapeptide-transferase (meso-2,6-diaminopimelate) (EC 2.7.8.13), encoded by mraY [KZZ20_RS09180].
Subsystem: Peptidoglycan biosynthesis

- NADPH + H+ + (S)-2-aceto-2-hydroxybutanoate → NADP+ + (R)-2,3-dihydroxy-3-methylpentanoate in the cytosol. Ketol-acid reductoisomerase, (R)-2,3-Dihydroxy-3-methylbutanoate forming (EC 1.1.1.86), encoded by ilvC [KZZ20_RS07610].
Subsystem: Valine, leucine and isoleucine biosynthesis

- presqualene diphosphate + NADPH + H+ → NADP+ + diphosphate + squalene in the cytosol. Squalene synthase (EC 1.3.1.96), encoded by hpnC [KZZ20_RS06420].
Subsystem: Biosynthesis of steroids

- ATP + nicotinate + 5-phospho-alpha-D-ribose 1-diphosphate + H2O → ADP + beta-nicotinate D-ribonucleotide + diphosphate + phosphate in the cytosol. NAPRTase (rev) (EC 6.3.4.21), encoded by KZZ20_RS02720.
Subsystem: Nicotinate and nicotinamide metabolism

- L-aspartate 4-semialdehyde + NADH + H+ → L-homoserine + NAD+ in the cytosol. Homoserine dehydrogenase (EC 1.1.1.3), encoded by KZZ20_RS09050.
Subsystem: Glycine, serine and threonine metabolism;Lysine biosynthesis

- NADP+ + D-threo-isocitrate ⇌ CO2 + NADPH + 2-oxoglutarate in the cytosol. Isocitrate dehyrogenase (EC 1.1.1.42), encoded by KZZ20_RS02435.
Subsystem: Glutathione metabolism

- ATP + D-ribulose 5-phosphate → ADP + D-ribulose-1,5-bisphosphate + H+ in the cytosol. Phosphoribulokinase (EC 2.7.1.19), encoded by KZZ20_RS10460 or KZZ20_RS10030.
Subsystem: Calvin cycle/Pentose phosphate pathway

- a stearoyl-[acp] + H2O → a soluble [acyl-carrier protein] + H+ + stearate in the cytosol. Fatty acyl ACP hydrolase (EC 3.1.2.14), no gene assigned.
Subsystem: Fatty Acid Metabolism

- propane + dioxygen + menaquinol-8 → propan-2-ol + H2O + menaquinone-9 in the periplasm. Propane monooxygenase (ubiquinone) (EC 1.14.13.227), encoded by (KZZ20_RS01930 and KZZ20_RS01935 and KZZ20_RS01940) or (KZZ20_RS10800 and KZZ20_RS10805 and KZZ20_RS10810).
Subsystem: Propanoate metabolism

- (R)-S-lactoylglutathione ⇌ glutathione + methylglyoxal in the cytosol. Lactoylglutathione lyase (EC 4.4.1.5), encoded by KZZ20_RS10340.
- (R)-S-lactoylglutathione + H2O ⇌ (R)-lactate + glutathione + H+ in the cytosol. Hydroxyacylglutathione hydrolase (EC 3.1.2.6), encoded by KZZ20_RS03615.
Subsystem: Methylglyoxal Metabolism

- CoA + NAD+ + 3-methyl-2-oxobutanoate ⇌ CO2 + isobutanoyl-CoA + NADH in the cytosol. 2-oxoisovalerate dehydrogenase (acylating; 3-methyl-2-oxobutanoate) (EC 1.2.1.25), encoded by (KZZ20_RS08245 or KZZ20_RS07910) and KZZ20_RS02165 and KZZ20_RS02155.
Subsystem: Valine, leucine and isoleucine degradation

- H2O [cytosol] + ferroheme o [cytosol] + 2 menaquinone-9 [periplasm] → 2 menaquinol-8 [periplasm] + Heme A [cytosol]. Heme A synthase (menaquinone) (EC 1.17.99.9), encoded by KZZ20_RS08870.
Subsystem: Porphyrin and chlorophyll metabolism

- agmatine + H2O → ammonium + N-Carbamoylputrescine in the cytosol. Agmatine deiminase (EC 3.5.3.12), encoded by KZZ20_RS02310.
- 2 H+ + H2O + N-Carbamoylputrescine → CO2 + ammonium + Putrescine in the cytosol. N-carbamoylputrescine amidase (EC 3.5.1.53), encoded by KZZ20_RS02315.
Subsystem: Amino acid metabolism: Proline and Arginine metabolism

- Hydrogen cyanide + Thiosulfate ⇌ 2 H+ + sulfite + Thiocyanate in the cytosol. Cyanide sulfurtransferase (EC 2.8.1.1), encoded by KZZ20_RS05915 or KZZ20_RS09840.
Subsystem: Sulfite metabolism

- ATP + dihydroxyacetone → ADP + glycerone phosphate + H+ in the cytosol. Dihydroxyacetone kinase (EC 2.7.1.29), no gene assigned.
Subsystem: Glycerolipid metabolism